Valine, leucine and isoleucine biosynthesis in Ruminococcaceae bacterium D5
Subsystem of 1520815.0 (lanl/friendlyNets), a genome-scale metabolic model of Ruminococcaceae bacterium D5. It holds 10 reactions and 9 genes.
The model file names no subsystems; reactions are grouped by the subsystem or pathway that their identifiers have in BiGG, VMH, KEGG or MetaCyc, so a group may be only a fragment of its pathway.

1. acetyl-CoA:3-methyl-2-oxobutanoate C-acetyltransferase (thioester-hydrolysing, carboxymethyl-forming) (rxn00902_c0), EC 2.3.3.13, 4.1.3.12
   H2O + Acetyl-CoA + 3-Methyl-2-oxobutanoate -> 2-Isopropylmalate + CoA + H+  (cytosol)
   Genes: SFJ52187.1

2. 2-Isopropylmalate hydro-lyase (rxn02789_c0), EC 4.2.1.33
   2-Isopropylmalate <-> H2O + 2-Isopropylmaleate  (cytosol)
   Genes: SFJ00058.1 or SFJ00091.1 or (SFJ00091.1 and SFJ00058.1)

3. 3-Isopropylmalate hydro-lyase (rxn02811_c0), EC 4.2.1.33
   3-Isopropylmalate <-> 2-Isopropylmaleate + H2O  (cytosol)
   Genes: SFJ00058.1 or SFJ00091.1 or (SFJ00091.1 and SFJ00058.1)

4. (R)-2,3-Dihydroxy-3-methylpentanoate:NADP+ oxidoreductase (isomerizing) (rxn03435_c0), EC 1.1.1.86
   2,3-Dihydroxy-3-methylvalerate + NADP <-> (R)-3-Hydroxy-3-methyl-2-oxopentanoate + NADPH + H+  (cytosol)
   Genes: SFJ27335.1

5. 3-Isopropylmalate:NAD+ oxidoreductase (rxn03062_c0), EC 1.1.1.85
   NAD + 3-Isopropylmalate <-> 2-isopropyl-3-oxosuccinate + NADH + H+  (cytosol)
   Genes: SFJ00125.1

6. 2-Oxo-4-methyl-3-carboxypentanoate decarboxylation (rxn01208_c0)
   H+ + 2-isopropyl-3-oxosuccinate -> CO2 + 4MOP  (cytosol)

7. (R)-2,3-Dihydroxy-3-methylpentanoate hydro-lyase (rxn03437_c0), EC 4.2.1.9
   2,3-Dihydroxy-3-methylvalerate -> H2O + 3MOP  (cytosol)
   Genes: SFJ65935.1 or SFJ55059.1

8. (2R,3S)-3-methylmalate:NAD+ oxidoreductase (rxn00735_c0), EC 1.1.1.85
   NADH + CO2 + 2-Oxobutyrate <-> D-erythro-3-Methylmalate + NAD  (cytosol)
   Genes: SFJ00125.1

9. (R)-2,3-Dihydroxy-3-methylbutanoate:NADP+ oxidoreductase (isomerizing) (rxn03068_c0), EC 1.1.1.86
   NADP + 2,3-Dihydroxy-isovalerate <-> 2-Oxo-3-hydroxyisovalerate + NADPH + H+  (cytosol)
   Genes: SFJ27335.1

10. pyruvate:2-oxobutanoate acetaldehydetransferase (decarboxylating) (rxn08043_c0), EC 2.2.1.6
   Pyruvate + H+ + 2-Oxobutyrate -> 2-Aceto-2-hydroxybutanoate + CO2  (cytosol)
   Genes: SFJ27303.1 or SFJ27266.1